Propanoate metabolism in Salmonella enterica subsp enterica serovar Newport str SL317
Subsystem of AGORA2 Salmonella enterica subsp enterica serovar Newport str SL317, a genome-scale metabolic model of Salmonella enterica subsp enterica serovar Newport str SL317, version 2.01. It holds 16 reactions and 37 genes.

1. S Propane 1 2 diol dehydratase, EC 4.2.1.28
   (S)-propane-1,2-diol => Water + Propanal  (cytosol)
   Genes: (SNSL317_RS23235 or WP_001256896.1) or (SNSL317_RS23225 or WP_001090606.1) or (WP_000405052.1 or SNSL317_RS23230)
   MetaNetX MNXR7633

2. 2-Hydroxybutyrate:NAD+ Oxidoreductase, EC 1.1.1.27
   2-Hydroxybutyrate + Nicotinamide adenine dinucleotide <=> 2-Oxobutanoate + proton + Nicotinamide adenine dinucleotide - reduced  (cytosol)
   Genes: SNSL317_RS18110
   Rhea 36374; KEGG R01000; MetaNetX MNXR94796

3. 2-Oxobutanoate formate lyase, EC 2.3.1.54
   2-Oxobutanoate + Coenzyme A => Formate + Propanoyl-CoA  (cytosol)
   Genes: (SNSL317_RS24205 or SNSL317_RS12475 or SNSL317_RS23780 or SNSL317_RS27595) or SNSL317_RS12475
   MetaNetX MNXR3938

4. 2-Methylcitrate Synthase, EC 2.3.3.5
   Water + Oxaloacetate + Propanoyl-CoA => 2-methylcitrate(3-) + Coenzyme A + proton  (cytosol)
   Genes: (SNSL317_RS19825 or WP_000132744.1) or SNSL317_RS25330
   Rhea 23783; KEGG R00931; MetaNetX MNXR101417

5. 2-methylcitrate dehydratase, EC 4.2.1.79
   2-methylcitrate(3-) => (Z)-but-2-ene-1,2,3-tricarboxylate + Water  (cytosol)
   Genes: SNSL317_RS19830 or WP_000107079.1
   MetaNetX MNXR33677

6. 2-methylisocitrate dehydratase, EC 4.2.1.99
   (Z)-but-2-ene-1,2,3-tricarboxylate + Water => (2S,3R)-3-hydroxybutane-1,2,3-tricarboxylate  (cytosol)

7. methylisocitrate lyase, EC 4.1.3.30
   (2S,3R)-3-hydroxybutane-1,2,3-tricarboxylate <=> Pyruvate + Succinate  (cytosol)
   Genes: WP_000052225.1 or SNSL317_RS19820
   MetaNetX MNXR3442

8. Malonyl CoA pyruvate carboxytransferase
   Malonyl-CoA + Pyruvate <=> Acetyl-CoA + Oxaloacetate  (cytosol)
   Genes: SNSL317_RS16805
   MetaNetX MNXR14578

9. S 2 Methyl 3 oxopropanoyl CoA pyruvate carboxyltransferase
   (S)-methylmalonyl-CoA(5-) + Pyruvate <=> Oxaloacetate + Propanoyl-CoA  (cytosol)
   Genes: SNSL317_RS16805
   MetaNetX MNXR84576

10. Phosphate acetyltransferase, EC 2.3.1.8
   hydrogenphosphate + Propanoyl-CoA => Coenzyme A + Propanoyl phosphate  (cytosol)
   Genes: SNSL317_RS21840 or WP_000582925.1 or WP_000086692.1
   MetaNetX MNXR4501

11. Propionate kinase, EC 2.7.2.1
   ADP + Propanoyl phosphate <=> ATP + Propionate  (cytosol)
   Genes: (WP_000095689.1 or SNSL317_RS21845 or WP_000120657.1 or SNSL317_RS12470) or SNSL317_RS12470 or SNSL317_RS23155 or SNSL317_RS12470
   MetaNetX MNXR4375

12. Acetate Coenzyme A Ligase (ADP-Forming), EC 6.2.1.13
   ATP + Coenzyme A + Propionate => ADP + hydrogenphosphate + Propanoyl-CoA  (cytosol)
   Genes: (SNSL317_RS19835 or WP_000010224.1) and (SNSL317_RS25770 or WP_000083877.1)
   MetaNetX MNXR95221

13. Acetyl Coenzyme A Synthase (Propionate), EC 6.2.1.17
   ATP + Coenzyme A + Propionate => AMP + Propanoyl-CoA + Diphosphate  (cytosol)
   Genes: SNSL317_RS19835 or WP_000010224.1
   MetaNetX MNXR95222

14. 3-Hydroxypropionate Dehydrogenase, EC 1.1.1.59
   3-hydroxypropionate + Nicotinamide adenine dinucleotide <=> proton + 3-oxopropanoate + Nicotinamide adenine dinucleotide - reduced  (cytosol)
   Genes: SNSL317_RS10550
   MetaNetX MNXR161

15. 3-Oxopropanoate:NADP+ oxidoreductase (decarboxylating, CoA-acetylating)
   Coenzyme A + 3-oxopropanoate + Nicotinamide adenine dinucleotide phosphate <=> proton + Malonyl-CoA + Nicotinamide adenine dinucleotide phosphate - reduced  (cytosol)
   Genes: WP_001289138.1 or SNSL317_RS18845 or WP_000799940.1
   MetaNetX MNXR8994

16. Acetoacetyl Coenzyme A:Acetate Coa-Transferase, EC 6.2.1.16
   Acetoacetate + ATP + Coenzyme A => Acetoacetyl-CoA + AMP + Diphosphate  (cytosol)
   Genes: unknown gene and (WP_001532413.1 or SNSL317_RS09065)
   Rhea 16120; KEGG R01357; MetaNetX MNXR95136